Fatty acid biosynthesis in Salmonella enterica subsp salamae str 3588 07
Subsystem of AGORA2 Salmonella enterica subsp salamae str 3588 07, a genome-scale metabolic model of Salmonella enterica subsp salamae str 3588 07, version 2.01. It holds 3 reactions and 2 genes.

1. 3-Hydroxy-OPC4-CoA :NAD+ Oxidoreductase (HOPC4OR)
   3-Hydroxy-OPC4-CoA + NAD+ <-> 3-Oxo-OPC4-CoA + H+ + NADH  (cytosol)
   Genes: SASAL_RS10980 or SASAL_RS18825

2. 3-Hydroxy-OPC6-CoA:NAD+ Oxidoreductase (HOPC6OR)
   3-Hydroxy-OPC6-CoA + NAD+ <-> 3-Oxo-OPC6-CoA + H+ + NADH  (cytosol)
   Genes: SASAL_RS10980 or SASAL_RS18825

3. 3-Hydroxy-OPC8-CoA:NAD+ Oxidoreductase (HOPC8OR)
   3-Hydroxy-OPC8-CoA + NAD+ <-> 3-Oxo-OPC8-CoA + H+ + NADH  (cytosol)
   Genes: SASAL_RS10980 or SASAL_RS18825